AGORA2 Streptococcus agalactiae str Gottschalk 31825: Reactions with no subsystem
Organism: Streptococcus agalactiae str Gottschalk 31825
14 reactions and 18 genes.

- ADP [cytosol] + 4 H+ [extracellular space] + phosphate [cytosol] -> ATP [cytosol] + H2O [cytosol] + 3 H+ [cytosol]. ATP synthase (four protons for one ATP) (EC 3.6.3.14), encoded by unknown genes and SAG0213_RS112840 and SAG0213_RS112850 and unknown gene and (QOR44_RS04140 or SAG0213_RS112835) and SAG0213_RS112855 and SAG0213_RS112845. MetaNetX MNXR81785.
- 2 H+ [cytosol] + 0.5 O2 [cytosol] + Ubiquinol-8 [cytosol] -> H2O [cytosol] + 2 H+ [extracellular space] + Ubiquinone-8 [cytosol]. cytochrome oxidase bd (ubiquinol-8: 2 protons) (EC 1.10.3.14), encoded by 1105240.3.754.peg or 1105240.3.755.peg. MetaNetX MNXR55178.
- H+ + NADH + Riboflavin -> NAD+ + Reduced riboflavin in the cytosol. flavin reductase (NAD) (EC 1.5.1.36, 1.5.1.41), encoded by SAG0213_RS114140. MetaNetX MNXR82867.
- Reduced ferredoxin + NADP+ <-> Oxidized ferredoxin + H+ + NADPH in the cytosol. ferredoxin oxidoreductase (EC 1.18.1.2), encoded by WP_001044158.1. MetaNetX MNXR2293.
- Hydrogen [cytosol] + 2 H+ [cytosol] + Ubiquinone-8 [cytosol] -> 2 H+ [extracellular space] + Ubiquinol-8 [cytosol]. hydrogenase (ubiquinone-8: 2 protons) (EC 1.12.99.6), encoded by unknown genes and (WP_000151500.1 or SAG0213_RS116900) and unknown genes. MetaNetX MNXR69266.
- H+ + NADH + Ubiquinone-8 -> NAD+ + Ubiquinol-8 in the cytosol. NADH dehydrogenase (ubiquinone-8 ) (EC 1.6.5.3), encoded by WP_000659000.1 or QOR44_RS02615 or SAG0213_RS116895 or SAG0213_RS113355. MetaNetX MNXR83430.
- 4.5 H+ [cytosol] + NADH [cytosol] + Ubiquinone-8 [cytosol] -> 3.5 H+ [extracellular space] + NAD+ [cytosol] + Ubiquinol-8 [cytosol]. NADH dehydrogenase (ubiquinone-8 & 3.5 protons) (EC 1.6.5.3), encoded by nox. MetaNetX MNXR83431.
- 2-Demethylmenaquinone 8 [cytosol] + 3.8 H+ [cytosol] + NADH [cytosol] -> 2-Demethylmenaquinol 8 [cytosol] + 2.8 H+ [extracellular space] + NAD+ [cytosol]. NADH dehydrogenase (demethylmenaquinone-8 & 2.8 protons) (EC 1.6.5.3), encoded by nox. MetaNetX MNXR69517.
- 2-Demethylmenaquinone 8 + H+ + NADH -> 2-Demethylmenaquinol 8 + NAD+ in the cytosol. NADH dehydrogenase (demethylmenaquinone-8 & 0 protons) (EC 1.6.5.3), encoded by QOR44_RS02615 or SAG0213_RS113355 or SAG0213_RS116895 or WP_000659000.1. MetaNetX MNXR26765.
- Glycerol 3-phosphate + Chinone <-> Dihydroxyacetone phosphate + Hydroquinone in the cytosol. sn-glycerol 3-phosphate:quinone oxidoreductase, encoded by WP_000166109.1.
- 2 H+ [cytosol] + Menaquinol 8 [cytosol] + 0.5 O2 [cytosol] -> H2O [cytosol] + 2 H+ [extracellular space] + Menaquinone 8 [cytosol]. cytochrome oxidase bd (menaquinol-8: 2 protons) (EC 1.10.3.12), encoded by 1105240.3.754.peg or 1105240.3.755.peg. MetaNetX MNXR68616.
- H+ + Menaquinone 8 + NADH -> Menaquinol 8 + NAD+ in the cytosol. NADH dehydrogenase (menaquinone-8 & 0 protons) (EC 1.6.5.3), encoded by WP_000659000.1 or QOR44_RS02615 or SAG0213_RS116895 or SAG0213_RS113355. MetaNetX MNXR83428.
- 3 H+ [cytosol] + Menaquinone 8 [cytosol] + NADH [cytosol] -> 2 H+ [extracellular space] + Menaquinol 8 [cytosol] + NAD+ [cytosol]. NADH dehydrogenase (menaquinone-8 & 2 protons) (EC 1.6.5.3), encoded by nox. MetaNetX MNXR69516.
- 0.0079397 10-Formyltetrahydrofolate + 0.0079397 2-Demethylmenaquinone 8 + 0.0079397 5-Methyltetrahydrofolate + 0.0079397 acyl carrier protein + 0.0018061 Peptidoglycan polymer (n subunits) + 0.0079397 Adenosylcobalamin + 0.0018061 Anteisoheptadecanoyllipoteichoic acid (n=24), linked, unsubstituted + 0.0018061 Anteisoheptadecanoyllipoteichoic acid (n=24), linked, N-acetyl-D-glucosamine + 0.0018061 Anteisoheptadecanoyllipoteichoic acid (n=24), linked, D-alanine substituted + 0.0018061 Anteisoheptadecanoyllipoteichoic acid (n=24), linked, glucose substituted + 0.26756 L-alanine + 0.0079397 S-Adenosyl-L-methionine + 0.1934 L-arginine + 0.14833 L-asparagine + 0.14833 L-aspartate + 41.2914 ATP + 0.0079397 calcium(2+) + 0.0079397 Chloride + 0.0085871 cardiolipin (tetraoctadecanoyl, n-C18:0) + 0.0085871 cardiolipin (14-methyl-hexadecanoyl, anteiso-C17) + 0.0085871 cardiolipin (15-methyl-hexadecanoyl, iso-C17) + 0.0079397 CoA + 0.0079397 Co2+ + 0.026124 CTP + 0.0079397 Cu2+ + 0.056954 L-cysteine + 0.01739 dATP + 0.0094877 dCTP + 0.0094877 dGTP + DNA replication + 0.01739 dTTP + 0.0079397 FAD + 0.0079397 Fe2+ + 0.0079397 Fe3+ + 0.261 L-glutamine + 0.261 L-glutamate + 0.40933 Glycine + 0.0018061 glycerol teichoic acid (n=45), linked, unsubstituted + 0.0018061 glycerol teichoic acid (n=45), linked, D-ala substituted + 0.0018061 glycerol teichoic acid (n=45), linked, glucose substituted + 0.0079397 Reduced glutathione + 0.042403 GTP + 41.257 H+ + 0.081948 L-histidine + 0.0018061 Isoheptadecanoyllipoteichoic acid (n=24), linked, unsubstituted + 0.0018061 Isoheptadecanoyllipoteichoic acid (n=24), linked, N-acetyl-D-glucosamine + 0.0018061 Isoheptadecanoyllipoteichoic acid (n=24), linked, D-alanine substituted + 0.0018061 Isoheptadecanoyllipoteichoic acid (n=24), linked, glucose substituted + 0.27043 L-isoleucine + 0.0079397 potassium + 0.34746 L-leucine + 0.3237 L-lysine + 0.1135 L-methionine + 0.0079397 magnesium + 0.0079397 Mn2+ + 0.0079397 Menaquinone 8 + 0.0079397 NAD+ + 0.0079397 NADP+ + 0.0085871 phosphatidylethanolamine (dioctadecanoyl, n-C18:0) + 0.0085871 Phosphatidylethanolamine (14-methyl-hexadecanoyl, anteiso-C17) + 0.0085871 Phosphatidylethanolamine (15-methyl-hexadecanoyl, iso-C17) + 0.0085871 Phosphatidylglycerol (dioctadecanoyl, n-C18:0) + 0.0085871 Phosphatidylglycerol (14-methyl-hexadecanoyl, anteiso-C17) + 0.0085871 Phosphatidylglycerol (15-methyl-hexadecanoyl, iso-C17) + 0.17619 L-phenylalanine + 0.0079397 Protoheme + 0.16103 L-proline + Protein biosynthesis + 0.0079397 Putrescine + 0.0079397 Pyridoxal 5-phosphate + 0.0079397 Ubiquinone-8 + 0.0079397 Riboflavin + RNA transcription + 0.21675 L-serine + 0.0079397 Siroheme + 0.0079397 sulfate + 0.0079397 Spermidine + 0.0018061 Stearoyllipoteichoic acid (n=24), linked, unsubstituted + 0.0018061 Stearoyllipoteichoic acid (n=24), linked, N-acetyl-D-glucosamine + 0.0018061 Stearoyllipoteichoic acid (n=24), linked, D-alanine substituted + 0.0018061 Stearoyllipoteichoic acid (n=24), linked, glucose substituted + 0.0018061 minor teichoic acid (acetylgalactosamine glucose phosphate, n=30) + 0.0079397 5,6,7,8-Tetrahydrofolate + 0.0079397 Thiamine diphosphate + 0.18684 L-threonine + 0.054496 L-tryptophan + 0.11104 L-tyrosine + 0.0018061 Undecaprenyl diphosphate + 0.028225 UTP + 0.30772 L-valine + 0.0079397 Zinc -> 0.0072242 Peptidoglycan polymer (n-1 subunits) + 41.257 ADP + 0.0079397 apoprotein + Produced biomass + 0.0079397 Cobinamide + 0.0079397 5,6-Dimethylbenzimidazole + 45.354 H2O + 41.2491 phosphate + 0.1849 Diphosphate in the cytosol. bio1, no gene assigned.

Genes: SAG0213_RS112840, SAG0213_RS112850, QOR44_RS04140, SAG0213_RS112835, SAG0213_RS112855, SAG0213_RS112845, 1105240.3.754.peg, 1105240.3.755.peg, SAG0213_RS114140, WP_001044158.1, WP_000151500.1, SAG0213_RS116900, WP_000659000.1, QOR44_RS02615, SAG0213_RS116895, SAG0213_RS113355, nox, WP_000166109.1